AGORA2 Klebsiella pneumoniae UHKPC22: Unassigned
Organism: Klebsiella pneumoniae UHKPC22
6 reactions and 14 genes.
Reactions are grouped by the subsystem they have in other AGORA2 strains.

1. Oxaloacetate Decarboxylase (OAADC), EC 1.1.1.38, 1.1.1.40, 4.1.1.-, 4.1.1.3
   proton + Oxaloacetate → Carbon dioxide + Pyruvate  (cytoplasm)
   Genes: HK38_RS25185 or HK38_RS25180 or HK38_RS25175

2. Propanoate:CoA ligase (AMP-forming) irreversible (r0318i)
   ATP + proton + Propionate → Propinol adenylate + Diphosphate  (cytoplasm)
   Genes: WP_002885145.1 or HK38_RS09645

3. Propinol Adenylate:Coa Ligase (AMP-Forming) Ec:6.2.1.17 Ec:6.2.1.1 (r0220)
   Propinol adenylate + Coenzyme A ⇌ AMP + proton + Propanoyl-CoA  (cytoplasm)
   Genes: WP_002885145.1 or HK38_RS09645

4. ATP:(R)-Glycerate 3-Phosphotransferase Ec:2.7.1.31 (r0339)
   ATP + D-glycerate → 3-Phospho-D-glycerate + ADP + proton  (cytoplasm)
   Genes: HK38_RS15610 or HK38_RS07155 or HK38_RS11355 or WP_002915222.1 or WP_002904836.1 or HK38_RS00810 or HK38_RS12535 or WP_002907739.1

5. Isocitrate:NADP+ Oxidoreductase (Decarboxylating) Ec:1.1.1.42 (r0422)
   Isocitrate + Nicotinamide adenine dinucleotide phosphate ⇌ oxalatosuccinate(3-) + proton + Nicotinamide adenine dinucleotide phosphate - reduced  (cytoplasm)
   Genes: HK38_RS05760

6. Oxalosuccinate:NADP+ Oxidoreductase (Decarboxylating) Ec:1.1.1.42 (r0082)
   oxalatosuccinate(3-) + proton → 2-Oxoglutarate + Carbon dioxide  (cytoplasm)
   Genes: HK38_RS05760

Genes: HK38_RS25185, HK38_RS25180, HK38_RS25175, HK38_RS05760, WP_002885145.1, HK38_RS09645, HK38_RS15610, HK38_RS07155, HK38_RS11355, WP_002915222.1, WP_002904836.1, HK38_RS00810, HK38_RS12535, WP_002907739.1